AGORA2 Lactococcus garvieae IPLA 31405: Terpenoid backbone biosynthesis
Organism: Lactococcus garvieae IPLA 31405
8 reactions and 9 genes.
Reactions are grouped by the subsystem they have in other AGORA2 strains.

- Glyceraldehyde 3-phosphate + H+ + Pyruvate => CO2 + 1-deoxy-D-xylulose 5-phosphate in the cytoplasm. 1-deoxy-D-xylulose 5-phosphate synthase (EC 4.1.3.37), encoded by 1181234.4.1774.peg. MetaNetX MNXR55306.
- 2-trans,6-trans,10-trans-geranylgeranyl diphosphate(3-) + Isopentenyl diphosphate => all-trans-Pentaprenyl diphosphate + Diphosphate in the cytoplasm. geranylgeranyltranstransferase (EC 2.5.1.81), encoded by Y7C_RS02710 or Y7C_RS08340 or Y7C_RS08335. MetaNetX MNXR71442.
- Isopentenyl diphosphate + all-trans-Pentaprenyl diphosphate => all-trans-Hexaprenyl diphosphate + Diphosphate in the cytoplasm. trans-pentaprenyltranstransferase (EC 2.5.1.90), encoded by Y7C_RS08340 or Y7C_RS02710 or Y7C_RS08335. MetaNetX MNXR74519.
- all-trans-Hexaprenyl diphosphate + Isopentenyl diphosphate => all-trans-Heptaprenyl diphosphate + Diphosphate in the cytoplasm. trans-hexaprenyltranstransferase (EC 2.5.1.30), encoded by Y7C_RS08335 and (Y7C_RS08340 or Y7C_RS02710). MetaNetX MNXR69238.
- all-trans-Heptaprenyl diphosphate + Isopentenyl diphosphate => all-trans-Octaprenyl diphosphate + Diphosphate in the cytoplasm. all-trans-Heptaprenyltransferase (EC 2.5.1.90), no gene assigned. MetaNetX MNXR74518.
- Dimethylallyl diphosphate + Leachianone G <=> Diphosphate + Sophoraflavanone G in the cytoplasm. dimethylallyl-diphosphate:leachianone-G 2-dimethylallyltransferase, encoded by Y7C_RS10110.
- Dimethylallyl diphosphate + Naringenin <=> Flavaprenin + Diphosphate in the cytoplasm. dimethylallyl-diphosphate:naringenin 8-dimethylallyltransferase, encoded by WP_004256242.1 or WP_003133669.1 or Y7C_RS04890.
- H2O + O2 + Prenyl-L-cysteine => L-cysteine + Hydrogen peroxide + Prenal in the cytoplasm. S-prenyl-L-cysteine:oxygen oxidoreductase, encoded by msrA [WP_004258870.1] or msrA [WP_003133327.1].